One subsystem of Model Exported from COBRA Toolbox (emilpaulitz/PCM), a genome-scale metabolic model of an organism or community that the file does not name: 9 reactions and 25 genes.

- 2 Pyruvate + H+, proton → CO2, carbon dioxide + 2-Acetolactate in the chloroplast. pyruvate:pyruvate acetaldehydetransferase (decarboxylating); (EC 2.2.1.6), encoded by HYC85_029129.
- NADH + H+, proton + Butanal → NAD+ + 1-Butanol in the chloroplast. rxn02527 (EC 1.1.1.-), encoded by lcl_JACBKZ010000006.1_prot_KAF5948245.1_1089 or lcl_JACBKZ010000011.1_prot_KAF5938845.1_537. Imported from aragem model, gpr from Uniprot
- NADPH + H+, proton + Butanal → NADP+ + 1-Butanol in the chloroplast. rxn02528 (EC 1.1.1.-), encoded by lcl_JACBKZ010000006.1_prot_KAF5948245.1_1089 or lcl_JACBKZ010000011.1_prot_KAF5938845.1_537. Imported from aragem model, gpr from Uniprot
- 2 [FA0705] CoA 2:0 [Acetyl coenzyme A] + 4 H+, proton ⇌ CoA + Acetoacetyl-CoA in the chloroplast. acetyl-CoA:acetyl-CoA C-acetyltransferase (EC 2.3.1.16, 2.3.1.9), encoded by lcl_JACBKZ010000001.1_prot_KAF5960654.1_1738 or lcl_JACBKZ010000003.1_prot_KAF5954727.1_1442 or lcl_JACBKZ010000005.1_prot_KAF5949866.1_630. Evidence and GPR from Uniprot or BRENDA
- H2O, water + [FA0705] CoA 2:0 [Acetyl coenzyme A] + Acetoacetyl-CoA → CoA + (S)-3-Hydroxy-3-methylglutaryl-CoA in the chloroplast. acetyl-CoA:acetoacetyl-CoA C-acetyltransferase (thioester-hydrolysing, carboxymethyl-forming) (EC 2.3.3.10), encoded by Potri.003G120300 or Potri.001G111700 or Potri.003G120400. Evidence and GPR from Uniprot or BRENDA
- (S)-3-Hydroxy-3-methylglutaryl-CoA → [FA0705] CoA 2:0 [Acetyl coenzyme A] + 4 H+, proton + Acetoacetate in the chloroplast. (S)-3-hydroxy-3-methylglutaryl-CoA acetoacetate-lyase (acetyl-CoA-forming) (EC 4.1.3.4), encoded by Potri.001G274100 or Potri.009G068600 or Potri.006G036800 or Potri.016G035100. Evidence and GPR from Uniprot or BRENDA
- alpha-Ketoglutarate, 2-Oxoglutarate + H+, proton + 4-Aminobutanoate ⇌ Glutamate + Succinate semialdehyde in the chloroplast. 4-aminobutanoate:2-oxoglutarate aminotransferase (EC 2.6.1.19), encoded by Potri.016G018500 or Potri.006G020900. Evidence and GPR from Uniprot or BRENDA
- Glutamate + H+, proton → CO2, carbon dioxide + 4-Aminobutanoate in the chloroplast. L-glutamate 1-carboxy-lyase (4-aminobutanoate-forming) (EC 4.1.1.15), encoded by Potri.T059300 or Potri.010G100500 or Potri.T059200 or Potri.008G141100 or Potri.004G075300 or Potri.004G075200 or Potri.012G039000. Evidence and GPR from Uniprot or BRENDA
- H2O, water + NAD+ + Succinate semialdehyde → NADH + H+, proton + Succinate in the chloroplast. succinate-semialdehyde:NAD+ oxidoreductase (EC 1.2.1.16, 1.2.1.24), encoded by Potri.016G102000 or Potri.010G174000 or Potri.008G081900. Evidence and GPR from Uniprot or BRENDA

Genes: HYC85_029129, lcl_JACBKZ010000006.1_prot_KAF5948245.1_1089, lcl_JACBKZ010000011.1_prot_KAF5938845.1_537, lcl_JACBKZ010000001.1_prot_KAF5960654.1_1738, lcl_JACBKZ010000003.1_prot_KAF5954727.1_1442, lcl_JACBKZ010000005.1_prot_KAF5949866.1_630, Potri.016G102000, Potri.010G174000, Potri.008G081900, Potri.001G274100, Potri.009G068600, Potri.006G036800, Potri.016G035100, Potri.003G120300, Potri.001G111700, Potri.003G120400, Potri.016G018500, Potri.006G020900, Potri.T059300, Potri.010G100500, Potri.T059200, Potri.008G141100, Potri.004G075300, Potri.004G075200, Potri.012G039000

Subsystem: Butanoate metabolism